# Phospholipid Biosynthesis CL(14:0/19:0cycw7/17:0cycw7/14:0) (SMP0121380, PW122688)

Organism: Pseudomonas aeruginosa
Category: Metabolite Pathway / Metabolic
Propagated by homology from SMP0001068

## Reactions
1. Dihydroxyacetone phosphate + Hydrogen Ion + NADPH => NADP + Glycerol 3-phosphate; catalyst: glycerol-3-phosphate dehydrogenase (aerobic); EC 1.1.1.94
2. CDP-DG(17:0cycw7/14:0) + Glycerol 3-phosphate => Cytidine monophosphate + Hydrogen Ion + PGP(17:0cycw7/14:0); EC 2.7.8.5
3. Water + PGP(17:0cycw7/14:0) => PG(17:0cycw7/14:0) + Phosphate; catalyst: phosphatidylglycerophosphatase
4. PG(17:0cycw7/14:0) + PG(14:0/19:0cycw7) => CL(14:0/19:0cycw7/17:0cycw7/14:0) + Glycerol; catalyst: cardiolipin synthase (clsA); EC 2.7.8.-
5. acyl-[acp] + Glycerol 3-phosphate => a holo-[acyl-carrier protein] + LPA(14:0/0:0); catalyst: Glycerol-3-phosphate acyltransferase (plsB); EC 2.3.1.15
6. LPA(14:0/0:0) + acyl-[acp] => PA(14:0/19:0cycw7) + a holo-[acyl-carrier protein]; EC 2.3.1.51
7. PA(14:0/19:0cycw7) + Cytidine triphosphate + Hydrogen Ion => CDP-DG(14:0/19:0cycw7) + Pyrophosphate
8. CDP-DG(14:0/19:0cycw7) + L-Serine => Cytidine monophosphate + Hydrogen Ion + PS(14:0/19:0cycw7)
9. Hydrogen Ion + PS(14:0/19:0cycw7) => PE(14:0/19:0cycw7) + Carbon dioxide; catalyst: Phosphatidylserine decarboxylase proenzyme (psd)
10. PG(17:0cycw7/14:0) + PE(14:0/19:0cycw7) => CL(14:0/19:0cycw7/17:0cycw7/14:0) + Ethanolamine
11. LPA(14:0/0:0) + 11,12-Methyleneoctadecanoyl-CoA => Coenzyme A + PA(14:0/19:0cycw7)
12. Tetradecanoyl-CoA + Glycerol 3-phosphate => Coenzyme A + LPA(14:0/0:0); catalyst: Glycerol-3-phosphate acyltransferase (plsB)

## Linked pathways
Glycolysis and Pyruvate Dehydrogenase (SMP0000807) via Dihydroxyacetone phosphate

## Proteins
Cardiolipin synthase A (clsA, B7V5T6); acyl-[acp]; Phosphatidylserine decarboxylase proenzyme (psd, A6VD70); Glycerol-3-phosphate acyltransferase (plsB, B7V2U0)

## Metabolites
11,12-Methyleneoctadecanoyl-CoA; CDP-DG(14:0/19:0cycw7); CDP-DG(17:0cycw7/14:0); CL(14:0/19:0cycw7/17:0cycw7/14:0); Carbon dioxide; Coenzyme A; Cytidine monophosphate; Cytidine triphosphate; Dihydroxyacetone phosphate; Ethanolamine; Glycerol; Glycerol 3-phosphate; Hydrogen Ion; L-Serine; LPA(14:0/0:0); NADP; NADPH; PA(14:0/19:0cycw7); PE(14:0/19:0cycw7); PG(14:0/19:0cycw7); PG(17:0cycw7/14:0); PGP(17:0cycw7/14:0); PS(14:0/19:0cycw7); Phosphate; Pyrophosphate; Tetradecanoyl-CoA; Water; a holo-[acyl-carrier protein]

## Summary
Phospholipids are membrane components in P. aeruginosa. All phospholipids contain sn-glycerol-3-phosphate esterified with fatty acids at the sn-1 and sn-2 positions. The reaction starts from a glycerone phosphate (dihydroxyacetone phosphate) produced in glycolysis. The glycerone phosphate is transformed into an sn-glycerol 3-phosphate (glycerol 3 phosphate) by NADPH-driven glycerol-3-phosphate dehydrogenase. sn-Glycerol 3-phosphate is transformed to a 1-acyl-sn-glycerol 3-phosphate (lysophosphatidic acid). This can be achieved by an sn-glycerol-3-phosphate acyltransferase that interacts either with a long-chain acyl-CoA or with an acyl-[acp]. The 1-acyl-sn-glycerol 3-phosphate is transformed into a 1,2-diacyl-sn-glycerol 3-phosphate (phosphatidic acid) through a 1-acylglycerol-3-phosphate O-acyltransferase. This compound is then converted into a CPD-diacylglycerol through a CTP phosphatidate cytididyltransferase. CPD-diacylglycerol can be transformed either into an L-1-phosphatidylserine or an L-1-phosphatidylglycerol-phosphate through a phosphatidylserine synthase or a phosphatidylglycerophosphate synthase, respectively. The L-1-phosphatidylserine transforms into L-1-phosphatidylethanolamine through a phosphatidylserine decarboxylase. On the other hand, L-1-phosphatidylglycerol-phosphate gets transformed into an L-1-phosphatidyl-glycerol through a phosphatidylglycerophosphatase. These 2 products combine to produce a cardiolipin and an ethanolamine. The L-1 phosphatidyl-glycerol can also interact with cardiolipin synthase resulting in a glycerol and a cardiolipin.

## References
PMID 17038190, PMID 28767643, PMID 8654980, PMID 10984043, PMID 19047519